# Amino sugar and nucleotide sugar metabolism - Pseudoalteromonas sp. JSTW
KEGG pathway psjs00520
Organism: Pseudoalteromonas sp. JSTW (Prokaryotes > Bacteria > other Gammaproteobacteria > Pseudoalteromonas)
Genes are placed on KEGG's reference pathway by orthology. The organism may not use every step.
Only part of this genome's gene assignments is listed here.
Class: Metabolism > Glycan biosynthesis and metabolism

UDP-MurNAc biosynthesis, Fru-6P => UDP-MurNAc (module M00995, complete in this genome):
1. D-Fructose 6-phosphate => D-Glucosamine 6-phosphate. L-Glutamine + D-Fructose 6-phosphate <=> L-Glutamate + D-Glucosamine 6-phosphate (R00768, EC 2.6.1.16). Catalysed by glutamine---fructose-6-phosphate transaminase (isomerizing): glmS (GZH31_16185).
2. D-Glucosamine 6-phosphate <=> alpha-D-Glucosamine 1-phosphate. alpha-D-Glucosamine 1-phosphate <=> D-Glucosamine 6-phosphate (R02060, EC 5.4.2.10). Catalysed by phosphoglucosamine mutase: glmM (GZH31_10700).
3. alpha-D-Glucosamine 1-phosphate => N-Acetyl-alpha-D-glucosamine 1-phosphate. Acetyl-CoA + alpha-D-Glucosamine 1-phosphate <=> CoA + N-Acetyl-alpha-D-glucosamine 1-phosphate (R05332, EC 2.3.1.157). Catalysed by bifunctional UDP-N-acetylglucosamine pyrophosphorylase / glucosamine-1-phosphate N-acetyltransferase: glmU (GZH31_16240).
4. N-Acetyl-alpha-D-glucosamine 1-phosphate => UDP-N-acetyl-alpha-D-glucosamine. UTP + N-Acetyl-alpha-D-glucosamine 1-phosphate <=> Diphosphate + UDP-N-acetyl-alpha-D-glucosamine (R00416, EC 2.7.7.23). Catalysed by bifunctional UDP-N-acetylglucosamine pyrophosphorylase / glucosamine-1-phosphate N-acetyltransferase: glmU.
5. UDP-N-acetyl-alpha-D-glucosamine => UDP-N-acetyl-3-(1-carboxyvinyl)-D-glucosamine. Phosphoenolpyruvate + UDP-N-acetyl-alpha-D-glucosamine <=> UDP-N-acetyl-3-(1-carboxyvinyl)-D-glucosamine + Orthophosphate (R00660, EC 2.5.1.7). Catalysed by UDP-N-acetylglucosamine 1-carboxyvinyltransferase: murA (GZH31_02250).
6. UDP-N-acetyl-3-(1-carboxyvinyl)-D-glucosamine => UDP-N-acetylmuramate. UDP-N-acetylmuramate + NAD+ <=> UDP-N-acetyl-3-(1-carboxyvinyl)-D-glucosamine + NADH + H+ (R03191, EC 1.3.1.98). Catalysed by UDP-N-acetylmuramate dehydrogenase: murB (GZH31_15645). Alternatively: UDP-N-acetylmuramate + NADP+ <=> UDP-N-acetyl-3-(1-carboxyvinyl)-D-glucosamine + NADPH + H+ (R03192, EC 1.3.1.98). Catalysed by UDP-N-acetylmuramate dehydrogenase: murB.

UDP-Glc biosynthesis, Glc => UDP-Glc (module M00549, complete in this genome):
1. alpha-D-Glucose => alpha-D-Glucose 6-phosphate. ATP + alpha-D-Glucose <=> ADP + alpha-D-Glucose 6-phosphate (R01786, EC 2.7.1.2). Catalysed by glucokinase: glk (GZH31_07170).
2. alpha-D-Glucose 6-phosphate <=> D-Glucose 1-phosphate. Reaction R00959.
3. D-Glucose 1-phosphate <=> UDP-glucose. UTP + D-Glucose 1-phosphate <=> Diphosphate + UDP-glucose (R00289, EC 2.7.7.9). Catalysed by UTP--glucose-1-phosphate uridylyltransferase: galU (GZH31_04280), galU (GZH31_14575).

Further reactions:
- UDP-glucose <=> UDP-alpha-D-galactose (R00291, EC 5.1.3.2). Catalysed by UDP-glucose 4-epimerase: galE (GZH31_01965).
- Chitin => N-Acetyl-D-glucosamine. Chitin + H2O <=> N-Acetyl-D-glucosamine + Chitin (R01206, EC 3.2.1.14). Catalysed by chitinase: GZH31_19605.
- N-Acetyl-D-glucosamine 6-phosphate => D-Glucosamine 6-phosphate. N-Acetyl-D-glucosamine 6-phosphate + H2O <=> D-Glucosamine 6-phosphate + Acetate (R02059, EC 3.5.1.25). Catalysed by N-acetylglucosamine-6-phosphate deacetylase: nagA (GZH31_06490).
- N-Acetyl-D-glucosamine => N-Acetyl-D-glucosamine 6-phosphate. Protein N(pi)-phospho-L-histidine + N-Acetyl-D-glucosamine <=> Protein histidine + N-Acetyl-D-glucosamine 6-phosphate (R05199, EC 2.7.1.193). Catalysed by sugar PTS system EIIA component: GZH31_07030.
- Chitin => Chitobiose. Chitin + H2O <=> Chitobiose + Chitin (R02334, EC 3.2.1.14). Catalysed by chitinase: GZH31_19605.
- Chitobiose => N-Acetyl-D-glucosamine. Chitobiose + H2O <=> 2 N-Acetyl-D-glucosamine (R00022, EC 3.2.1.52). Catalysed by beta-N-acetylhexosaminidase: GZH31_16380.
- N-Acetylmuramic acid 6-phosphate <=> N-Acetyl-D-glucosamine 6-phosphate. (R)-Lactate + N-Acetyl-D-glucosamine 6-phosphate <=> N-Acetylmuramic acid 6-phosphate + H2O (R08555, EC 4.2.1.126). Catalysed by N-acetylmuramic acid 6-phosphate etherase: murQ (GZH31_03945).
- N-Acetylmuramate => N-Acetylmuramic acid 6-phosphate. N-Acetylmuramate + Protein N(pi)-phospho-L-histidine <=> N-Acetylmuramic acid 6-phosphate + Protein histidine (R08559, EC 2.7.1.192). Catalysed by sugar PTS system EIIA component: GZH31_07030.
- alpha-D-Glucose 6-phosphate <=> beta-D-Fructose 6-phosphate (R02740, EC 5.3.1.9). Catalysed by glucose-6-phosphate isomerase: pgi (GZH31_05835).
- alpha-D-Glucose 6-phosphate <=> D-Fructose 6-phosphate (R13199, EC 5.3.1.9). Catalysed by glucose-6-phosphate isomerase: pgi.
- D-Glucose 1-phosphate <=> ADP-glucose. ATP + D-Glucose 1-phosphate <=> Diphosphate + ADP-glucose (R00948, EC 2.7.7.27). Catalysed by glucose-1-phosphate adenylyltransferase: glgC (GZH31_18095).
- D-Glucose => alpha-D-Glucose 6-phosphate. Protein N(pi)-phospho-L-histidine + D-Glucose <=> Protein histidine + alpha-D-Glucose 6-phosphate (R02738, EC 2.7.1.199). Catalysed by sugar PTS system EIIA component: GZH31_07030.

Modules complete in this genome:
- UDP-Glc biosynthesis, Glc => UDP-Glc (M00549)
- UDP-GlcNAc biosynthesis, prokaryotes, Fru-6P => UDP-GlcNAc (M00909)
- UDP-MurNAc biosynthesis, Fru-6P => UDP-MurNAc (M00995)
